Organism: Bacteroides sp. D20
Category: Metabolite Pathway / Metabolic
Propagated by homology from SMP0000842

Description
Escherichia coli can utilize D-mannose for its sole carbon and energy source. Alpha-D-mannose is introduced into the cytoplasm through a mannose PTS permease. A phosphotransferase system (PTS) takes up mannose producing D-mannose-6-phosphate which is then converted to D-fructose-6-phosphate via an isomerase. D-fructose-6-phosphate is an intermediate of glycolysis and can enter the pathways of metabolism. The first two enzymes in the pathway catalyze isomerizations that interconvert phosphorylated aldohexoses (β-D-glucose-6-phosphate, D-mannose-6-phosphate) and phosphorylated ketohexoses (D-fructose-6-phosphate). The reaction catalyzed by mannose-6-phosphate isomerase that produces D-mannose-6-phosphate is the first committed step in the biosynthesis of the activated mannose donor GDP-α-D-mannose. D-mannose-6-phosphate is then converted to GDP-D-mannose by the interaction of phosphomannomutase and mannose-1-phosphate guanylyltransferase. GDP-D-mannose produces GDP-L-fucose beginning with the dehydration to GDP-4-dehydro-6-deoxy-D-mannose. GDP-fucose is synthesized by a two step epimerase and reductase of GDP-4-dehydro-6-deoxy-D-mannose. L-fucose then enters the colanic acid building blocks biosynthesis pathway.

Pathway: Mannose Metabolism (SMP0405327)